A KEGG organism pathway
Organism: Lactococcus lactis subsp. lactis KLDS 4.0325 (Prokaryotes > Bacteria > Bacilli > Lactococcus)
The steps and any description are KEGG's general ones. This genome's genes are matched to them by orthology.

## Reactions
L-Tyrosine => L-Tyrosyl-tRNA(Tyr). ATP + L-Tyrosine + tRNA(Tyr) <=> AMP + Diphosphate + L-Tyrosyl-tRNA(Tyr) (R02918, EC 6.1.1.1). Catalysed by tyrosyl-tRNA synthetase: P620_02355.
L-Alanine => L-Alanyl-tRNA. ATP + L-Alanine + tRNA(Ala) <=> AMP + Diphosphate + L-Alanyl-tRNA (R03038, EC 6.1.1.7). Catalysed by alanyl-tRNA synthetase: P620_09680.
L-Arginine => L-Arginyl-tRNA(Arg). ATP + L-Arginine + tRNA(Arg) <=> AMP + Diphosphate + L-Arginyl-tRNA(Arg) (R03646, EC 6.1.1.19). Catalysed by arginyl-tRNA synthetase: P620_11855.
L-Asparagine => L-Asparaginyl-tRNA(Asn). ATP + L-Asparagine + tRNA(Asn) <=> AMP + Diphosphate + L-Asparaginyl-tRNA(Asn) (R03648, EC 6.1.1.22). Catalysed by asparaginyl-tRNA synthetase: P620_10335.
L-Asparaginyl-tRNA(Asn) => L-Aspartyl-tRNA(Asn). L-Asparaginyl-tRNA(Asn) + L-Glutamate + Orthophosphate + ADP <=> L-Aspartyl-tRNA(Asn) + L-Glutamine + ATP + H2O (R04212, EC 6.3.5.6). Catalysed by aspartyl-tRNA(Asn)/glutamyl-tRNA(Gln) amidotransferase subunit A: gatA (P620_01130); aspartyl-tRNA(Asn)/glutamyl-tRNA(Gln) amidotransferase subunit B: P620_01140; aspartyl-tRNA(Asn)/glutamyl-tRNA(Gln) amidotransferase subunit C: P620_01125.
L-Cysteine => L-Cysteinyl-tRNA(Cys). ATP + L-Cysteine + tRNA(Cys) <=> AMP + Diphosphate + L-Cysteinyl-tRNA(Cys) (R03650, EC 6.1.1.16). Catalysed by cysteinyl-tRNA synthetase: P620_10455.
L-Glutamate => L-Glutamyl-tRNA(Gln). ATP + L-Glutamate + tRNA(Gln) <=> AMP + Diphosphate + L-Glutamyl-tRNA(Gln) (R03651, EC 6.1.1.24). Catalysed by nondiscriminating glutamyl-tRNA synthetase: P620_11935.
Glutaminyl-tRNA => L-Glutamyl-tRNA(Gln). Glutaminyl-tRNA + L-Glutamate + Orthophosphate + ADP <=> L-Glutamyl-tRNA(Gln) + L-Glutamine + ATP + H2O (R03905, EC 6.3.5.7). Catalysed by aspartyl-tRNA(Asn)/glutamyl-tRNA(Gln) amidotransferase subunit A: gatA; aspartyl-tRNA(Asn)/glutamyl-tRNA(Gln) amidotransferase subunit B: P620_01140; aspartyl-tRNA(Asn)/glutamyl-tRNA(Gln) amidotransferase subunit C: P620_01125.
Glycine => Glycyl-tRNA(Gly). ATP + Glycine + tRNA(Gly) <=> AMP + Diphosphate + Glycyl-tRNA(Gly) (R03654, EC 6.1.1.14). Catalysed by glycyl-tRNA synthetase alpha chain: glyQ (P620_05950); glycyl-tRNA synthetase beta chain: P620_05955.
L-Histidine => L-Histidyl-tRNA(His). ATP + L-Histidine + tRNA(His) <=> AMP + Diphosphate + L-Histidyl-tRNA(His) (R03655, EC 6.1.1.21). Catalysed by histidyl-tRNA synthetase: P620_11375.
L-Isoleucine => L-Isoleucyl-tRNA(Ile). ATP + L-Isoleucine + tRNA(Ile) <=> AMP + Diphosphate + L-Isoleucyl-tRNA(Ile) (R03656, EC 6.1.1.5). Catalysed by isoleucyl-tRNA synthetase: P620_10520.
L-Leucine => L-Leucyl-tRNA. ATP + L-Leucine + tRNA(Leu) <=> AMP + Diphosphate + L-Leucyl-tRNA (R03657, EC 6.1.1.4). Catalysed by leucyl-tRNA synthetase: P620_04455.
L-Lysine => L-Lysyl-tRNA. ATP + L-Lysine + tRNA(Lys) <=> AMP + Diphosphate + L-Lysyl-tRNA (R03658, EC 6.1.1.6). Catalysed by lysyl-tRNA synthetase, class II: lysS (P620_02295).
L-Methionine => L-Methionyl-tRNA. ATP + L-Methionine + tRNA(Met) <=> AMP + Diphosphate + L-Methionyl-tRNA (R03659, EC 6.1.1.10). Catalysed by methionyl-tRNA synthetase: P620_04335.
L-Methionyl-tRNA + 10-Formyltetrahydrofolate <=> Tetrahydrofolate + N-Formylmethionyl-tRNA (R03940, EC 2.1.2.9). Catalysed by methionyl-tRNA formyltransferase: P620_11010.
L-Phenylalanine => L-Phenylalanyl-tRNA(Phe). ATP + L-Phenylalanine + tRNA(Phe) <=> AMP + Diphosphate + L-Phenylalanyl-tRNA(Phe) (R03660, EC 6.1.1.20). Catalysed by phenylalanyl-tRNA synthetase alpha chain: P620_11260; phenylalanyl-tRNA synthetase beta chain: P620_11255.
L-Proline => L-Prolyl-tRNA(Pro). ATP + L-Proline + tRNA(Pro) <=> AMP + Diphosphate + L-Prolyl-tRNA(Pro) (R03661, EC 6.1.1.15). Catalysed by prolyl-tRNA synthetase: P620_12530.
L-Serine => L-Seryl-tRNA(Ser). ATP + L-Serine + tRNA(Ser) <=> AMP + Diphosphate + L-Seryl-tRNA(Ser) (R03662, EC 6.1.1.11). Catalysed by seryl-tRNA synthetase: P620_09620.
L-Threonine => L-Threonyl-tRNA(Thr). ATP + L-Threonine + tRNA(Thr) <=> AMP + Diphosphate + L-Threonyl-tRNA(Thr) (R03663, EC 6.1.1.3). Catalysed by threonyl-tRNA synthetase: P620_11155.
L-Tryptophan => L-Tryptophanyl-tRNA(Trp). ATP + L-Tryptophan + tRNA(Trp) <=> AMP + Diphosphate + L-Tryptophanyl-tRNA(Trp) (R03664, EC 6.1.1.2). Catalysed by tryptophanyl-tRNA synthetase: trpS (P620_00260).
L-Valine => L-Valyl-tRNA(Val). ATP + L-Valine + tRNA(Val) <=> AMP + Diphosphate + L-Valyl-tRNA(Val) (R03665, EC 6.1.1.9). Catalysed by valyl-tRNA synthetase: P620_12760.
L-Aspartate => L-Aspartyl-tRNA(Asp). tRNA(Asp) + L-Aspartate + ATP <=> L-Aspartyl-tRNA(Asp) + Diphosphate + AMP (R05577, EC 6.1.1.12). Catalysed by aspartyl-tRNA synthetase: P620_11360.
L-Glutamate => L-Glutamyl-tRNA(Glu). tRNA(Glu) + L-Glutamate + ATP <=> L-Glutamyl-tRNA(Glu) + Diphosphate + AMP (R05578, EC 6.1.1.24). Catalysed by nondiscriminating glutamyl-tRNA synthetase: P620_11935.
L-Serine => L-Seryl-tRNA(Sec). ATP + L-Serine + tRNA(Sec) <=> AMP + Diphosphate + L-Seryl-tRNA(Sec) (R08218, EC 6.1.1.11). Catalysed by seryl-tRNA synthetase: P620_09620.

## Other genes on the map
P620_03090: tRNA-Ala [K14218]
P620_11140: tRNA-Ala [K14218]
P620_13485: tRNA-Ala [K14218]
P620_13635: tRNA-Ala [K14218]
P620_12625: tRNA-Ala [K14218]
P620_12820: tRNA-Ala [K14218]
P620_01750: tRNA-Arg [K14219]
P620_03135: tRNA-Arg [K14219]
P620_02715: tRNA-Arg [K14219]
P620_09345: tRNA-Arg [K14219]
P620_03565: tRNA-Arg [K14219]
P620_00155: tRNA-Asn [K14220]
P620_13615: tRNA-Asn [K14220]
P620_03110: tRNA-Asp [K14221]
P620_11120: tRNA-Asp [K14221]
P620_02620: tRNA-Cys [K14222]
P620_09245: tRNA-Gln [K14223]
P620_13450: tRNA-Gln [K14223]
P620_00120: tRNA-Glu [K14224]
P620_13620: tRNA-Glu [K14224]
P620_11100: tRNA-Gly [K14225]
P620_00140: tRNA-Gly [K14225]
P620_03160: tRNA-Gly [K14225]
P620_03130: tRNA-Gly [K14225]
P620_13455: tRNA-His [K14226]
P620_00145: tRNA-Ile [K14227]
P620_03165: tRNA-Ile [K14227]
P620_00720: tRNA-Leu [K14228]
P620_01610: tRNA-Leu [K14228]
P620_03120: tRNA-Leu [K14228]
P620_11110: tRNA-Leu [K14228]
P620_11095: tRNA-Leu [K14228]
P620_13445: tRNA-Leu [K14228]
P620_13135: tRNA-Leu [K14228]
P620_03115: tRNA-Lys [K14229]
P620_10780: tRNA-Lys [K14229]
P620_11115: tRNA-Lys [K14229]
P620_03575: tRNA-Lys [K14229]
P620_00205: tRNA-Lys [K14229]
P620_02970: tRNA-Met [K14230]
P620_03145: tRNA-Met [K14230]
P620_03150: tRNA-Met [K14230]
P620_00130: tRNA-Met [K14230]
P620_00135: tRNA-Phe [K14231]
P620_03155: tRNA-Phe [K14231]
P620_01755: tRNA-Pro [K14232]
P620_03140: tRNA-Pro [K14232]
P620_00945: tRNA-Ser [K14233]
P620_01710: tRNA-Ser [K14233]
P620_03170: tRNA-Ser [K14233]
P620_00125: tRNA-Ser [K14233]
P620_07830: tRNA-Ser [K14233]
P620_01070: tRNA-Thr [K14234]
P620_11105: tRNA-Thr [K14234]
P620_12000: tRNA-Thr [K14234]
P620_03125: tRNA-Thr [K14234]
P620_13460: tRNA-Trp [K14235]
P620_13465: tRNA-Tyr [K14236]
P620_03105: tRNA-Val [K14237]
P620_11125: tRNA-Val [K14237]
P620_13470: tRNA-Val [K14237]

Name of this pathway: Aminoacyl-tRNA biosynthesis - Lactococcus lactis subsp. lactis KLDS 4.0325
KEGG pathway lld00970
Class: Genetic Information Processing > Translation
